Microbial metabolism in diverse environments - Allocoleopsis franciscana (part 1 of 2)
KEGG pathway mic01120
Organism: Allocoleopsis franciscana (Prokaryotes > Bacteria > Cyanobacteriota > Allocoleopsis)
Derived from the reference map by orthology, which does not show that the pathway is active here.
Class: Pathway map

Reductive pentose phosphate cycle (Calvin cycle) (module M00165, complete in this genome):
Step 1: CO2 + D-Ribulose 1,5-bisphosphate <=> 3-Phospho-D-glycerate. D-Ribulose 1,5-bisphosphate + CO2 + H2O <=> 2 3-Phospho-D-glycerate (R00024, EC 4.1.1.39). Catalysed by ribulose-bisphosphate carboxylase large chain: Mic7113_2336; ribulose-bisphosphate carboxylase small chain: Mic7113_2338.
Step 2: 3-Phospho-D-glycerate <=> 3-Phospho-D-glyceroyl phosphate. ATP + 3-Phospho-D-glycerate <=> ADP + 3-Phospho-D-glyceroyl phosphate (R01512, EC 2.7.2.3). Catalysed by phosphoglycerate kinase: Mic7113_4370.
Step 3: 3-Phospho-D-glyceroyl phosphate <=> D-Glyceraldehyde 3-phosphate. D-Glyceraldehyde 3-phosphate + Orthophosphate + NAD+ <=> 3-Phospho-D-glyceroyl phosphate + NADH + H+ (R01061, EC 1.2.1.12, 1.2.1.59). Catalysed by glyceraldehyde 3-phosphate dehydrogenase (phosphorylating): Mic7113_5594; glyceraldehyde-3-phosphate dehydrogenase (NAD(P)+) (phosphorylating): Mic7113_2091. Alternatively: D-Glyceraldehyde 3-phosphate + Orthophosphate + NADP+ <=> 3-Phospho-D-glyceroyl phosphate + NADPH + H+ (R01063, EC 1.2.1.59). Catalysed by glyceraldehyde-3-phosphate dehydrogenase (NAD(P)+) (phosphorylating): Mic7113_2091.
Step 4: D-Glyceraldehyde 3-phosphate <=> Glycerone phosphate (R01015, EC 5.3.1.1). Catalysed by triosephosphate isomerase (TIM): Mic7113_2188.
Step 5: D-Glyceraldehyde 3-phosphate + Glycerone phosphate <=> D-Fructose 1,6-bisphosphate. D-Fructose 1,6-bisphosphate <=> Glycerone phosphate + D-Glyceraldehyde 3-phosphate (R01068, EC 4.1.2.13). Catalysed by fructose-bisphosphate aldolase, class II: Mic7113_5523; fructose-bisphosphate aldolase, class I: Mic7113_0009.
Step 6: D-Fructose 1,6-bisphosphate <=> D-Fructose 6-phosphate. D-Fructose 1,6-bisphosphate + H2O <=> D-Fructose 6-phosphate + Orthophosphate (R00762, EC 3.1.3.11). Catalysed by fructose-1,6-bisphosphatase I: Mic7113_5217; fructose-1,6-bisphosphatase II / sedoheptulose-1,7-bisphosphatase: Mic7113_5723.
Step 7: D-Fructose 6-phosphate + D-Glyceraldehyde 3-phosphate <=> D-Erythrose 4-phosphate + D-Xylulose 5-phosphate (R01067, EC 2.2.1.1). Catalysed by transketolase: Mic7113_0360.
Step 8: D-Erythrose 4-phosphate + Glycerone phosphate <=> Sedoheptulose 1,7-bisphosphate. Sedoheptulose 1,7-bisphosphate <=> Glycerone phosphate + D-Erythrose 4-phosphate (R01829, EC 4.1.2.13). Catalysed by fructose-bisphosphate aldolase, class II: Mic7113_5523; fructose-bisphosphate aldolase, class I: Mic7113_0009.
Step 9: From the product of step 7: D-Erythrose 4-phosphate + D-Fructose 6-phosphate <=> Sedoheptulose 7-phosphate + D-Glyceraldehyde 3-phosphate. Sedoheptulose 7-phosphate + D-Glyceraldehyde 3-phosphate <=> D-Erythrose 4-phosphate + D-Fructose 6-phosphate (R08575, EC 2.2.1.2). Catalysed by transaldolase: Mic7113_1831, Mic7113_5216.
Step 10: From the product of step 8: Sedoheptulose 1,7-bisphosphate <=> Sedoheptulose 7-phosphate. Sedoheptulose 1,7-bisphosphate + H2O <=> Sedoheptulose 7-phosphate + Orthophosphate (R01845, EC 3.1.3.11, 3.1.3.37). Catalysed by fructose-1,6-bisphosphatase II / sedoheptulose-1,7-bisphosphatase: Mic7113_5723.
Step 11: Sedoheptulose 7-phosphate + D-Glyceraldehyde 3-phosphate <=> D-Ribose 5-phosphate + D-Xylulose 5-phosphate (R01641, EC 2.2.1.1). Catalysed by transketolase: Mic7113_0360.
Step 12: D-Ribose 5-phosphate <=> D-Ribulose 5-phosphate (R01056, EC 5.3.1.6). Catalysed by ribose 5-phosphate isomerase A: Mic7113_0054.
Step 13: From the product of step 11: D-Xylulose 5-phosphate <=> D-Ribulose 5-phosphate. D-Ribulose 5-phosphate <=> D-Xylulose 5-phosphate (R01529, EC 5.1.3.1). Catalysed by ribulose-phosphate 3-epimerase: Mic7113_1210.
Step 14: D-Ribulose 5-phosphate <=> D-Ribulose 1,5-bisphosphate. ATP + D-Ribulose 5-phosphate <=> ADP + D-Ribulose 1,5-bisphosphate (R01523, EC 2.7.1.19). Catalysed by phosphoribulokinase: Mic7113_3651, Mic7113_6166.

Pentose phosphate pathway (Pentose phosphate cycle) (module M00004, complete in this genome):
Step 1: beta-D-Glucose 6-phosphate <=> D-Glucono-1,5-lactone 6-phosphate. beta-D-Glucose 6-phosphate + NADP+ <=> D-Glucono-1,5-lactone 6-phosphate + NADPH + H+ (R02736, EC 1.1.1.363, 1.1.1.49). Catalysed by glucose-6-phosphate 1-dehydrogenase: Mic7113_5215. Alternatively: beta-D-Glucose 6-phosphate + NAD+ <=> D-Glucono-1,5-lactone 6-phosphate + NADH + H+ (R10907, EC 1.1.1.363). Catalysed by glucose-6-phosphate 1-dehydrogenase: Mic7113_5215.
Step 2: D-Glucono-1,5-lactone 6-phosphate <=> 6-Phospho-D-gluconate. D-Glucono-1,5-lactone 6-phosphate + H2O <=> 6-Phospho-D-gluconate (R02035, EC 3.1.1.31). Catalysed by 6-phosphogluconolactonase: Mic7113_1352.
Step 3: 6-Phospho-D-gluconate <=> D-Ribulose 5-phosphate. 6-Phospho-D-gluconate + NADP+ <=> D-Ribulose 5-phosphate + CO2 + NADPH + H+ (R01528, EC 1.1.1.44). Catalysed by 6-phosphogluconate dehydrogenase: Mic7113_3534. Alternatively: 6-Phospho-D-gluconate + NAD+ <=> D-Ribulose 5-phosphate + CO2 + NADH + H+ (R10221, EC 1.1.1.343). Catalysed by 6-phosphogluconate dehydrogenase: Mic7113_3534.
Step 4: D-Ribulose 5-phosphate <=> D-Xylulose 5-phosphate. Reaction R01529 (Mic7113_1210), as in step 13 of module M00165.
Step 5: From the product of step 3: D-Ribulose 5-phosphate <=> D-Ribose 5-phosphate. Reaction R01056 (Mic7113_0054), as in step 12 of module M00165.
Step 6: D-Ribose 5-phosphate + D-Xylulose 5-phosphate <=> Sedoheptulose 7-phosphate + D-Glyceraldehyde 3-phosphate. Reaction R01641 (Mic7113_0360), as in step 11 of module M00165.
Step 7: Sedoheptulose 7-phosphate + D-Glyceraldehyde 3-phosphate <=> D-Erythrose 4-phosphate + D-Fructose 6-phosphate. Reaction R08575 (Mic7113_1831, Mic7113_5216), as in step 9 of module M00165.
Step 8: D-Erythrose 4-phosphate + D-Xylulose 5-phosphate <=> D-Fructose 6-phosphate + D-Glyceraldehyde 3-phosphate. Reaction R01067 (Mic7113_0360), as in step 7 of module M00165.
Step 9: D-Fructose 6-phosphate <=> alpha-D-Glucose 6-phosphate. alpha-D-Glucose 6-phosphate <=> D-Fructose 6-phosphate (R13199, EC 5.3.1.9). Catalysed by glucose-6-phosphate isomerase: Mic7113_3301.
Step 10: alpha-D-Glucose 6-phosphate <=> beta-D-Glucose 6-phosphate (R02739, EC 5.3.1.9). Catalysed by glucose-6-phosphate isomerase: Mic7113_3301.

Assimilatory sulfate reduction, sulfate => H2S (module M00176, complete in this genome):
Step 1: Sulfate <=> Adenylyl sulfate. ATP + Sulfate <=> Diphosphate + Adenylyl sulfate (R00529, EC 2.7.7.4). Catalysed by sulfate adenylyltransferase: Mic7113_3419.
Step 2: Adenylyl sulfate <=> 3'-Phosphoadenylyl sulfate. ATP + Adenylyl sulfate <=> ADP + 3'-Phosphoadenylyl sulfate (R00509, EC 2.7.1.25). Catalysed by adenylylsulfate kinase: Mic7113_3471, Mic7113_5458.
Step 3: 3'-Phosphoadenylyl sulfate <=> Sulfite. Thioredoxin + 3'-Phosphoadenylyl sulfate <=> Thioredoxin disulfide + Sulfite + Adenosine 3',5'-bisphosphate (R02021, EC 1.8.4.8). Catalysed by phosphoadenosine phosphosulfate reductase: Mic7113_1852, Mic7113_4948.
Step 4: Sulfite <=> Hydrogen sulfide. Hydrogen sulfide + 6 Oxidized ferredoxin + 3 H2O <=> Sulfite + 6 Reduced ferredoxin + 6 H+ (R00859, EC 1.8.7.1). Catalysed by sulfite reductase (ferredoxin): Mic7113_3595.

Assimilatory nitrate reduction, nitrate => ammonia (module M00531, complete in this genome):
Step 1: Nitrate <=> Nitrite. Nitrite + H2O + 2 Oxidized ferredoxin <=> Nitrate + 2 Reduced ferredoxin (R00791, EC 1.7.7.2). Catalysed by ferredoxin-nitrate reductase: Mic7113_0126.
Step 2: Nitrite <=> Ammonia. Ammonia + 2 H2O + 6 Oxidized ferredoxin <=> Nitrite + 6 Reduced ferredoxin + 6 H+ (R00790, EC 1.7.7.1). Catalysed by ferredoxin-nitrite reductase: Mic7113_0127, Mic7113_0133. Alternatively: Ammonia + 3 NAD+ + 2 H2O <=> Nitrite + 3 NADH + 3 H+ (R00787, EC 1.7.1.15). Catalysed by nitrite reductase (NADH) large subunit: Mic7113_3908; nitrite reductase (NADH) small subunit: Mic7113_3909.

CAM (Crassulacean acid metabolism), dark (module M00168, complete in this genome):
Step 1: Phosphoenolpyruvate + CO2 <=> Oxaloacetate. Orthophosphate + Oxaloacetate <=> H2O + Phosphoenolpyruvate + CO2 (R00345, EC 4.1.1.31). Catalysed by phosphoenolpyruvate carboxylase: Mic7113_4767.
Step 2: Oxaloacetate <=> (S)-Malate. (S)-Malate + NAD+ <=> Oxaloacetate + NADH + H+ (R00342, EC 1.1.1.37). Catalysed by malate dehydrogenase: Mic7113_3876.

Reductive citrate cycle (Arnon-Buchanan cycle) (module M00173, partly present):
Step 1: Acetyl-CoA <=> Pyruvate. 2 Reduced ferredoxin + Acetyl-CoA + CO2 + 2 H+ <=> 2 Oxidized ferredoxin + Pyruvate + CoA (R01196, EC 1.2.7.1). Catalysed by pyruvate-ferredoxin/flavodoxin oxidoreductase: Mic7113_3074. Alternatively: Pyruvate + CoA + Oxidized flavodoxin <=> Acetyl-CoA + CO2 + Reduced flavodoxin (R10866, EC 1.2.8.1). Catalysed by pyruvate-ferredoxin/flavodoxin oxidoreductase: Mic7113_3074.
Step 2: Pyruvate <=> Phosphoenolpyruvate. ATP + Pyruvate + H2O <=> AMP + Phosphoenolpyruvate + Orthophosphate (R00199, EC 2.7.9.2). Catalysed by pyruvate, water dikinase: Mic7113_1463, Mic7113_2003, Mic7113_4768, Mic7113_4781.
Step 3: Phosphoenolpyruvate <=> Oxaloacetate. Reaction R00345 (Mic7113_4767), as in step 1 of module M00168.
Step 4: Oxaloacetate <=> (S)-Malate. Reaction R00342 (Mic7113_3876), as in step 2 of module M00168.
Step 5: (S)-Malate <=> Fumarate. Reaction R01082. No gene is listed for this step.
Step 6: Fumarate <=> Succinate. Quinone + Succinate <=> Hydroquinone + Fumarate (R02164, EC 1.3.5.1). Catalysed by succinate dehydrogenase flavoprotein subunit: Mic7113_2670; succinate dehydrogenase iron-sulfur subunit: Mic7113_1925; succinate dehydrogenase cytochrome b subunit: Mic7113_4123.
Step 7: Succinate <=> Succinyl-CoA. ATP + Succinate + CoA <=> ADP + Orthophosphate + Succinyl-CoA (R00405, EC 6.2.1.5). Catalysed by succinyl-CoA synthetase alpha subunit: Mic7113_3963; succinyl-CoA synthetase beta subunit: Mic7113_3964.
Step 8: Succinyl-CoA <=> 2-Oxoglutarate. Reaction R01197. No gene is listed for this step.
Step 9: 2-Oxoglutarate <=> Isocitrate. Isocitrate + NADP+ <=> 2-Oxoglutarate + CO2 + NADPH + H+ (R00267, EC 1.1.1.42). Catalysed by isocitrate dehydrogenase: Mic7113_4871.
Step 10: Isocitrate <=> cis-Aconitate. Isocitrate <=> cis-Aconitate + H2O (R01900, EC 4.2.1.3). Catalysed by aconitate hydratase 2 / 2-methylisocitrate dehydratase: Mic7113_4730.
Step 11: cis-Aconitate <=> Citrate. Citrate <=> cis-Aconitate + H2O (R01325, EC 4.2.1.3). Catalysed by aconitate hydratase 2 / 2-methylisocitrate dehydratase: Mic7113_4730.
Step 12: Citrate <=> (3S)-Citryl-CoA. Reaction R01322. No gene is listed for this step.
Step 13: (3S)-Citryl-CoA <=> Oxaloacetate + Acetyl-CoA. Reaction R00354. No gene is listed for this step.

Further reactions:
Acetyl-CoA <=> Malonyl-CoA. ATP + Acetyl-CoA + HCO3- <=> ADP + Orthophosphate + Malonyl-CoA (R00742, EC 6.4.1.2). Catalysed by acetyl-CoA carboxylase, biotin carboxylase subunit: Mic7113_1917; acetyl-CoA carboxylase carboxyl transferase subunit alpha: Mic7113_4538; acetyl-CoA carboxylase carboxyl transferase subunit beta: Mic7113_3724; acetyl-CoA carboxylase biotin carboxyl carrier protein: Mic7113_2097.
Acetaldehyde <=> Acetyl-CoA. Acetaldehyde + CoA + NAD+ <=> Acetyl-CoA + NADH + H+ (R00228, EC 1.2.1.10). Catalysed by acetaldehyde dehydrogenase / alcohol dehydrogenase: Mic7113_1337.
Oxaloacetate + Acetyl-CoA <=> Citrate. Citrate + CoA <=> Acetyl-CoA + H2O + Oxaloacetate (R00351, EC 2.3.3.1). Catalysed by citrate synthase: Mic7113_3891.
Isocitrate <=> Oxalosuccinate. Isocitrate + NADP+ <=> Oxalosuccinate + NADPH + H+ (R01899, EC 1.1.1.42). Catalysed by isocitrate dehydrogenase: Mic7113_4871.
Oxalosuccinate <=> 2-Oxoglutarate. Oxalosuccinate <=> 2-Oxoglutarate + CO2 (R00268, EC 1.1.1.42). Catalysed by isocitrate dehydrogenase: Mic7113_4871.
2-Oxoglutarate <=> L-Glutamate. L-Glutamate + NADP+ + H2O <=> 2-Oxoglutarate + Ammonia + NADPH + H+ (R00248, EC 1.4.1.13, 1.4.1.4). Catalysed by glutamate dehydrogenase (NADP+): Mic7113_1989; glutamate synthase (NADPH) small chain: Mic7113_1423.
5-Oxopentanoate <=> Glutarate. 5-Oxopentanoate + NAD+ + H2O <=> Glutarate + NADH + H+ (R02401, EC 1.2.1.20). Catalysed by succinate-semialdehyde dehydrogenase / glutarate-semialdehyde dehydrogenase: Mic7113_3632.
Glycine <=> L-Serine. 5,10-Methylenetetrahydrofolate + Glycine + H2O <=> Tetrahydrofolate + L-Serine (R00945, EC 2.1.2.1). Catalysed by glycine hydroxymethyltransferase: Mic7113_3867.
2-Phospho-D-glycerate <=> Phosphoenolpyruvate. 2-Phospho-D-glycerate <=> Phosphoenolpyruvate + H2O (R00658, EC 4.2.1.11). Catalysed by enolase 1/2/3: Mic7113_2275.
(3S)-3-Hydroxyadipyl-CoA <=> 3-Oxoadipyl-CoA. (3S)-3-Hydroxyadipyl-CoA + NAD+ <=> 3-Oxoadipyl-CoA + NADH + H+ (R06941, EC 1.1.1.157). Catalysed by 3-hydroxybutyryl-CoA dehydrogenase: Mic7113_1752.
Acetate <=> Acetyl phosphate. ATP + Acetate <=> ADP + Acetyl phosphate (R00315, EC 2.7.2.1). Catalysed by acetate kinase: Mic7113_0149.
Acetate <=> Acetyl-CoA. ATP + Acetate + CoA <=> AMP + Diphosphate + Acetyl-CoA (R00235, EC 6.2.1.1). Catalysed by acetyl-CoA synthetase: Mic7113_1937.
10-Formyltetrahydrofolate <=> 5,10-Methenyltetrahydrofolate. 5,10-Methenyltetrahydrofolate + H2O <=> 10-Formyltetrahydrofolate + H+ (R01655, EC 3.5.4.9). Catalysed by methylenetetrahydrofolate dehydrogenase (NADP+) / methenyltetrahydrofolate cyclohydrolase: Mic7113_3198.
5,10-Methenyltetrahydrofolate <=> 5,10-Methylenetetrahydrofolate. 5,10-Methylenetetrahydrofolate + NADP+ <=> 5,10-Methenyltetrahydrofolate + NADPH (R01220, EC 1.5.1.5). Catalysed by methylenetetrahydrofolate dehydrogenase (NADP+) / methenyltetrahydrofolate cyclohydrolase: Mic7113_3198.
5,10-Methylenetetrahydrofolate <=> 5-Methyltetrahydrofolate. 5-Methyltetrahydrofolate + NAD+ <=> 5,10-Methylenetetrahydrofolate + NADH + H+ (R07168, EC 1.5.1.54). Catalysed by methylenetetrahydrofolate reductase (NADH): Mic7113_0328.
5-Amino-6-(1-D-ribitylamino)uracil <=> 5-Amino-5-(4-hydroxybenzyl)-6-(D-ribitylimino)-5,6-dihydrouracil. 5-Amino-6-(1-D-ribitylamino)uracil + L-Tyrosine + S-Adenosyl-L-methionine <=> 5-Amino-5-(4-hydroxybenzyl)-6-(D-ribitylimino)-5,6-dihydrouracil + Iminoglycine + L-Methionine + 5'-Deoxyadenosine (R12161, EC 2.5.1.147). Catalysed by 5-amino-6-(D-ribitylamino)uracil---L-tyrosine 4-hydroxyphenyl transferase: Mic7113_5310.
5-Amino-5-(4-hydroxybenzyl)-6-(D-ribitylimino)-5,6-dihydrouracil <=> 7,8-Didemethyl-8-hydroxy-5-deazariboflavin. 5-Amino-5-(4-hydroxybenzyl)-6-(D-ribitylimino)-5,6-dihydrouracil + S-Adenosyl-L-methionine <=> 7,8-Didemethyl-8-hydroxy-5-deazariboflavin + Ammonia + L-Methionine + 5'-Deoxyadenosine (R12162, EC 4.3.1.32). Catalysed by 7,8-didemethyl-8-hydroxy-5-deazariboflavin synthase: Mic7113_0382.
(2R)-O-Phospho-3-sulfolactate <=> (2R)-3-Sulfolactate. (2R)-O-Phospho-3-sulfolactate + H2O <=> (2R)-3-Sulfolactate + Orthophosphate (R05789, EC 3.1.3.71). Catalysed by 2-phosphosulfolactate phosphatase: Mic7113_4211.
(2R)-3-Sulfolactate <=> 3-Sulfopyruvate. (2R)-3-Sulfolactate + NAD+ <=> 3-Sulfopyruvate + NADH + H+ (R07136, EC 1.1.1.37). Catalysed by malate dehydrogenase: Mic7113_3876.
L-Aspartate <=> 4-Phospho-L-aspartate. ATP + L-Aspartate <=> ADP + 4-Phospho-L-aspartate (R00480, EC 2.7.2.4). Catalysed by aspartate kinase: Mic7113_1094.
4-Phospho-L-aspartate <=> L-Aspartate 4-semialdehyde. L-Aspartate 4-semialdehyde + Orthophosphate + NADP+ <=> 4-Phospho-L-aspartate + NADPH + H+ (R02291, EC 1.2.1.11). Catalysed by aspartate-semialdehyde dehydrogenase: Mic7113_4308.
2-Dehydro-3-deoxy-6-phospho-D-gluconate <=> Pyruvate + D-Glyceraldehyde 3-phosphate. 2-Dehydro-3-deoxy-6-phospho-D-gluconate <=> D-Glyceraldehyde 3-phosphate + Pyruvate (R05605, EC 4.1.2.14). Catalysed by 2-dehydro-3-deoxyphosphogluconate aldolase / (4S)-4-hydroxy-2-oxoglutarate aldolase: Mic7113_0486.
3-Oxopropanoate <=> Acetyl-CoA. 3-Oxopropanoate + CoA + NAD+ <=> Acetyl-CoA + CO2 + NADH + H+ (R00705, EC 1.2.1.18, 1.2.1.27). Catalysed by malonate-semialdehyde dehydrogenase (acetylating) / methylmalonate-semialdehyde dehydrogenase: Mic7113_0242.
3-Oxopropanoate <=> Acetyl-CoA. 3-Oxopropanoate + CoA + NADP+ <=> Acetyl-CoA + CO2 + NADPH + H+ (R00706, EC 1.2.1.18). Catalysed by malonate-semialdehyde dehydrogenase (acetylating) / methylmalonate-semialdehyde dehydrogenase: Mic7113_0242.
D-Fructose 6-phosphate <=> D-Fructose 1,6-bisphosphate. ATP + D-Fructose 6-phosphate <=> ADP + D-Fructose 1,6-bisphosphate (R00756, EC 2.7.1.11). Catalysed by ATP-dependent phosphofructokinase / diphosphate-dependent phosphofructokinase: Mic7113_3078, Mic7113_5218.
Oxaloacetate <=> Phosphoenolpyruvate. ATP + Oxaloacetate <=> ADP + Phosphoenolpyruvate + CO2 (R00341, EC 4.1.1.49). Catalysed by phosphoenolpyruvate carboxykinase (ATP): Mic7113_0851.
(Z)-But-2-ene-1,2,3-tricarboxylate <=> (2S,3R)-3-Hydroxybutane-1,2,3-tricarboxylate. (2S,3R)-3-Hydroxybutane-1,2,3-tricarboxylate <=> (Z)-But-2-ene-1,2,3-tricarboxylate + H2O (R04425, EC 4.2.1.99). Catalysed by aconitate hydratase 2 / 2-methylisocitrate dehydratase: Mic7113_4730.
Acetaldehyde <=> Acetate. Acetaldehyde + NAD+ + H2O <=> Acetate + NADH + H+ (R00710, EC 1.2.1.3). Catalysed by aldehyde dehydrogenase (NAD+): Mic7113_1572.
Acetylene <=> Ethylene. Acetylene + Reduced ferredoxin + 2 H+ + ATP + H2O <=> Ethylene + Oxidized ferredoxin + ADP + Orthophosphate (R05496, EC 1.18.6.1). Catalysed by nitrogenase molybdenum-iron protein alpha chain: Mic7113_1291; nitrogenase iron protein NifH: Mic7113_1292; nitrogenase molybdenum-iron protein beta chain: Mic7113_1290.
Glycolate <=> Glyoxylate. Glycolate + Oxygen <=> Glyoxylate + Hydrogen peroxide (R00475, EC 1.1.3.15). Catalysed by glycolate dehydrogenase FAD-linked subunit: Mic7113_2468; glycolate dehydrogenase FAD-binding subunit: Mic7113_5447; glycolate dehydrogenase iron-sulfur subunit: Mic7113_5448.
Glycolate <=> Glyoxylate. Glycolate + Acceptor <=> Glyoxylate + Reduced acceptor (R00476, EC 1.1.99.14). Catalysed by glycolate dehydrogenase FAD-linked subunit: Mic7113_2468; glycolate dehydrogenase FAD-binding subunit: Mic7113_5447; glycolate dehydrogenase iron-sulfur subunit: Mic7113_5448.
Pyruvate <=> Phosphoenolpyruvate. ATP + Pyruvate <=> ADP + Phosphoenolpyruvate (R00200, EC 2.7.1.40). Catalysed by pyruvate kinase: Mic7113_2645, Mic7113_5595.
Pyruvate <=> Acetyl-CoA. Pyruvate + CoA + NAD+ <=> Acetyl-CoA + CO2 + NADH + H+ (R00209, EC 1.2.1.104). Catalysed by pyruvate dehydrogenase E1 component subunit alpha: Mic7113_2350; pyruvate dehydrogenase E1 component subunit beta: Mic7113_4520; dihydrolipoyl dehydrogenase: Mic7113_5694; pyruvate dehydrogenase E2 component (dihydrolipoyllysine-residue acetyltransferase): Mic7113_3187.
Pyruvate <=> Acetyl-CoA. Acetyl-CoA + Formate <=> CoA + Pyruvate (R00212, EC 2.3.1.54). Catalysed by formate C-acetyltransferase: Mic7113_1334.
Pyruvate + Succinate semialdehyde <=> 2,4-Dihydroxyhept-2-enedioate. Succinate semialdehyde + Pyruvate <=> 2,4-Dihydroxyhept-2-enedioate (R01647, EC 4.1.2.52). Catalysed by 4-hydroxy-2-oxoheptanedioate aldolase: Mic7113_2916.
Succinate semialdehyde <=> Succinate. Succinate semialdehyde + NAD+ + H2O <=> Succinate + NADH + H+ (R00713, EC 1.2.1.16). Catalysed by succinate-semialdehyde dehydrogenase / glutarate-semialdehyde dehydrogenase: Mic7113_3632.
Succinate semialdehyde <=> Succinate. Succinate semialdehyde + NADP+ + H2O <=> Succinate + NADPH + H+ (R00714, EC 1.2.1.16, 1.2.1.79). Catalysed by succinate-semialdehyde dehydrogenase / glutarate-semialdehyde dehydrogenase: Mic7113_3632.
(S)-3-Hydroxybutanoyl-CoA <=> Acetoacetyl-CoA. (S)-3-Hydroxybutanoyl-CoA + NADP+ <=> Acetoacetyl-CoA + NADPH + H+ (R01976, EC 1.1.1.157). Catalysed by 3-hydroxybutyryl-CoA dehydrogenase: Mic7113_1752.
